blankName (saracardoso/Metabolic_Models): Transport reactions (part 20 of 20)
Organism: Homo sapiens
4034 reactions and 586 genes.

reaction | equation | compartment | EC | gene rule | PMID
1-Eicosatrienoylglycerophosphoethanolamine (Delta 11, 14, 17), Lpe (20:3), Vescicular | 1-Eicosatrienoylglycerophosphoethanolamine (Delta 11, 14, 17), Lpe (20:3) [extracellular] → 1-Eicosatrienoylglycerophosphoethanolamine (Delta 11, 14, 17), Lpe (20:3) [cytosol] | several | 3.6.3.44, 3.6.3.1 | - | 10856719
Transport of 1-Docosahexenoylglyceroethanolamine (Delta 4, 7, 10, 13, 16, 19), Lpe (22:6) | ATP [cytosol] + H2O [cytosol] + 1-Docosahexenoylglyceroethanolamine (Delta 4, 7, 10, 13, 16, 19), Lpe (22:6) [cytosol] → ADP [cytosol] + H+ [cytosol] + Pi [cytosol] + 1-Docosahexenoylglyceroethanolamine (Delta 4, 7, 10, 13, 16, 19), Lpe (22:6) [extracellular] | several | 3.6.3.1 | ATP11A or ATP11C | 25947375
Transport of 1-Docosahexenoylglyceroethanolamine (Delta 4, 7, 10, 13, 16, 19), Lpe (22:6), Vescicular | 1-Docosahexenoylglyceroethanolamine (Delta 4, 7, 10, 13, 16, 19), Lpe (22:6) [extracellular] → 1-Docosahexenoylglyceroethanolamine (Delta 4, 7, 10, 13, 16, 19), Lpe (22:6) [cytosol] | several | 3.6.3.44, 3.6.3.1 | - | 10856719
Transport of 2-Linoleoylglycerophosphoethanolamine | ATP [cytosol] + H2O [cytosol] + 2-Linoleoylglycerophosphoethanolamine [cytosol] → ADP [cytosol] + H+ [cytosol] + Pi [cytosol] + 2-Linoleoylglycerophosphoethanolamine [extracellular] | several | 3.6.3.1 | ATP11A or ATP11C | 25947375
Transport of 2-Linoleoylglycerophosphoethanolamine, Vescicular | 2-Linoleoylglycerophosphoethanolamine [extracellular] → 2-Linoleoylglycerophosphoethanolamine [cytosol] | several | 3.6.3.44, 3.6.3.1 | - | 10856719
Transport of 1-Arachidonoyl-Sn-Glycero-3-Phosphoethanolamine | ATP [cytosol] + H2O [cytosol] + 1-Arachidonoyl-Sn-Glycero-3-Phosphoethanolamine [cytosol] → ADP [cytosol] + H+ [cytosol] + Pi [cytosol] + 1-Arachidonoyl-Sn-Glycero-3-Phosphoethanolamine [extracellular] | several | 3.6.3.1 | ATP11A or ATP11C | 25947375
Transport of 1-Arachidonoyl-Sn-Glycero-3-Phosphoethanolamine, Vescicular | 1-Arachidonoyl-Sn-Glycero-3-Phosphoethanolamine [extracellular] → 1-Arachidonoyl-Sn-Glycero-3-Phosphoethanolamine [cytosol] | several | 3.6.3.44, 3.6.3.1 | - | 10856719
Transport of 1-Dihomo-Linolenoylglycerophosphoethanolamine (20:3, Delta 8, 11, 14) | ATP [cytosol] + H2O [cytosol] + 1-Dihomo-Linolenoylglycerophosphoethanolamine (20:3, Delta 8, 11, 14) [cytosol] → ADP [cytosol] + H+ [cytosol] + Pi [cytosol] + 1-Dihomo-Linolenoylglycerophosphoethanolamine (20:3, Delta 8, 11, 14) [extracellular] | several | 3.6.3.1 | ATP11A or ATP11C | 25947375
Transport of 1-Dihomo-Linolenoylglycerophosphoethanolamine (20:3, Delta 8, 11, 14), Vescicular | 1-Dihomo-Linolenoylglycerophosphoethanolamine (20:3, Delta 8, 11, 14) [extracellular] → 1-Dihomo-Linolenoylglycerophosphoethanolamine (20:3, Delta 8, 11, 14) [cytosol] | several | 3.6.3.44, 3.6.3.1 | - | 10856719
Transport of 1-Linoleoylglycerophosphoethanolamine (Delta 9, 12) | ATP [cytosol] + H2O [cytosol] + 1-Linoleoylglycerophosphoethanolamine (Delta 9,12) [cytosol] → ADP [cytosol] + H+ [cytosol] + Pi [cytosol] + 1-Linoleoylglycerophosphoethanolamine (Delta 9,12) [extracellular] | several | 3.6.3.1 | ATP11A or ATP11C | 25947375
Transport of 1-Linoleoylglycerophosphoethanolamine (Delta 9, 12), Vescicular | 1-Linoleoylglycerophosphoethanolamine (Delta 9,12) [extracellular] → 1-Linoleoylglycerophosphoethanolamine (Delta 9,12) [cytosol] | several | 3.6.3.44, 3.6.3.1 | - | 10856719
Transport of 1-Palmitoylglycerophosphoethanolamine | ATP [cytosol] + H2O [cytosol] + 1-Palmitoylglycerophosphoethanolamine [cytosol] → ADP [cytosol] + H+ [cytosol] + Pi [cytosol] + 1-Palmitoylglycerophosphoethanolamine [extracellular] | several | 3.6.3.1 | ATP11A or ATP11C | 25947375
Transport of 1-Palmitoylglycerophosphoethanolamine, Vescicular | 1-Palmitoylglycerophosphoethanolamine [extracellular] → 1-Palmitoylglycerophosphoethanolamine [cytosol] | several | 3.6.3.1 | - | 10856719
Transport of 1-Oleoylglycerophosphoethanolamine (Delta 9) | ATP [cytosol] + H2O [cytosol] + 1-Oleoylglycerophosphoethanolamine (Delta 9) [cytosol] → ADP [cytosol] + H+ [cytosol] + Pi [cytosol] + 1-Oleoylglycerophosphoethanolamine (Delta 9) [extracellular] | several | 3.6.3.1 | ATP11A or ATP11C | 25947375
Transport of 1-Oleoylglycerophosphoethanolamine (Delta 9), Vescicular | 1-Oleoylglycerophosphoethanolamine (Delta 9) [extracellular] → 1-Oleoylglycerophosphoethanolamine (Delta 9) [cytosol] | several | 3.6.3.1 | - | 10856719
Transport of 1-Palmitoylglycerophosphocholine | ATP [cytosol] + H2O [cytosol] + 1-Palmitoylglycerophosphocholine [cytosol] → ADP [cytosol] + H+ [cytosol] + Pi [cytosol] + 1-Palmitoylglycerophosphocholine [extracellular] | several | 3.6.3.44, 3.6.3.1 | ABCB4 or ATP8B1 or ATP8B2 or ABCA1 or ATP10A | 9070263, 11355874, 25947375 Closed in the default model.
Transport of 1-Palmitoylglycerophosphocholine, Vescicular | 1-Palmitoylglycerophosphocholine [extracellular] → 1-Palmitoylglycerophosphocholine [cytosol] | several | 3.6.3.44, 3.6.3.1 | - | 10856719 Closed in the default model.
Transport of 1-Stearoylglycerophosphoethanolamine | ATP [cytosol] + H2O [cytosol] + 1-Stearoylglycerophosphoethanolamine [cytosol] → ADP [cytosol] + H+ [cytosol] + Pi [cytosol] + 1-Stearoylglycerophosphoethanolamine [extracellular] | several | 3.6.3.1 | ATP11A or ATP11C | 25947375
Transport of 1-Stearoylglycerophosphoethanolamine, Vescicular | 1-Stearoylglycerophosphoethanolamine [extracellular] → 1-Stearoylglycerophosphoethanolamine [cytosol] | several | 3.6.3.1 | - | 10856719
Transport of Sphingomyelin (D18:0/24:1) | Sm (D18:0/24:1), Sphingomyelin [cytosol] → Sm (D18:0/24:1), Sphingomyelin [extracellular] | several | - | - | - Closed in the default model.
Transport of Sphingomyelin (D18:0/24:1) Vescicular Transport | Sm (D18:0/24:1), Sphingomyelin [extracellular] → Sm (D18:0/24:1), Sphingomyelin [cytosol] | several | 3.6.3.1 | - | 11581500, 10856719
Transport of Sphingomyelin (D18:0/24:1), Active Transport | ATP [cytosol] + H2O [cytosol] + Sm (D18:0/24:1), Sphingomyelin [cytosol] → ADP [cytosol] + H+ [cytosol] + Pi [cytosol] + Sm (D18:0/24:1), Sphingomyelin [extracellular] | several | 3.6.3.44 | ABCB1 or ABCC1 | -
Transport of Sphingomyelin (D18:1/14:0) | Sm (D18:1/14:0), Sphingomyelin [cytosol] → Sm (D18:1/14:0), Sphingomyelin [extracellular] | several | - | - | - Closed in the default model.
Transport of Sphingomyelin (D18:1/14:0), Vescicular Transport | Sm (D18:1/14:0), Sphingomyelin [extracellular] → Sm (D18:1/14:0), Sphingomyelin [cytosol] | several | 3.6.3.1 | - | 11581500, 10856719
Transport of Sphingomyelin (D18:1/14:0), Active Transport | ATP [cytosol] + H2O [cytosol] + Sm (D18:1/14:0), Sphingomyelin [cytosol] → ADP [cytosol] + H+ [cytosol] + Pi [cytosol] + Sm (D18:1/14:0), Sphingomyelin [extracellular] | several | 3.6.3.44 | ABCB1 or ABCC1 | -
Transport of Sphingomyelin (D18:1/15:0) | Sm (D18:1/15:0), Sphingomyelin [cytosol] → Sm (D18:1/15:0), Sphingomyelin [extracellular] | several | - | - | - Closed in the default model.
Transport of Sphingomyelin (D18:1/15:0), Vescicular Transport | Sm (D18:1/15:0), Sphingomyelin [extracellular] → Sm (D18:1/15:0), Sphingomyelin [cytosol] | several | 3.6.3.1 | - | 11581500, 10856719
Transport of Sphingomyelin (D18:1/15:0), Active Transport | ATP [cytosol] + H2O [cytosol] + Sm (D18:1/15:0), Sphingomyelin [cytosol] → ADP [cytosol] + H+ [cytosol] + Pi [cytosol] + Sm (D18:1/15:0), Sphingomyelin [extracellular] | several | 3.6.3.44 | ABCB1 or ABCC1 | -
Transport of Sphingomyelin (D18:1/16:0) | Sm (D18:1/16:0), Sphingomyelin [cytosol] → Sm (D18:1/16:0), Sphingomyelin [extracellular] | several | - | - | - Closed in the default model.
Transport of Sphingomyelin (D18:1/16:0), Vescicular Transport | Sm (D18:1/16:0), Sphingomyelin [extracellular] → Sm (D18:1/16:0), Sphingomyelin [cytosol] | several | 3.6.3.1 | - | 11581500, 10856719
Transport of Sphingomyelin (D18:1/16:0), Active Transport | ATP [cytosol] + H2O [cytosol] + Sm (D18:1/16:0), Sphingomyelin [cytosol] → ADP [cytosol] + H+ [cytosol] + Pi [cytosol] + Sm (D18:1/16:0), Sphingomyelin [extracellular] | several | 3.6.3.44 | ABCB1 or ABCC1 | -
Transport of Sphingomyelin (D18:1/16:1) | Sm (D18:1/16:1), Sphingomyelin [cytosol] → Sm (D18:1/16:1), Sphingomyelin [extracellular] | several | - | - | - Closed in the default model.
Transport of Sphingomyelin (D18:1/16:1), Vescicular Transport | Sm (D18:1/16:1), Sphingomyelin [extracellular] → Sm (D18:1/16:1), Sphingomyelin [cytosol] | several | 3.6.3.1 | - | 11581500, 10856719
Transport of Sphingomyelin (D18:1/16:1), Active Transport | ATP [cytosol] + H2O [cytosol] + Sm (D18:1/16:1), Sphingomyelin [cytosol] → ADP [cytosol] + H+ [cytosol] + Pi [cytosol] + Sm (D18:1/16:1), Sphingomyelin [extracellular] | several | 3.6.3.44 | ABCB1 or ABCC1 | -
Transport of Sphingomyelin (D18:1/17:0) | Sm (D18:1/17:0), Sphingomyelin [cytosol] → Sm (D18:1/17:0), Sphingomyelin [extracellular] | several | 2.3.1.13 | - | - Closed in the default model.
Transport of Sphingomyelin (D18:1/17:0), Vescicular | Sm (D18:1/17:0), Sphingomyelin [extracellular] → Sm (D18:1/17:0), Sphingomyelin [cytosol] | several | 3.6.3.1 | - | 11581500, 10856719
Transport of Sphingomyelin (D18:1/17:0), Active | ATP [cytosol] + H2O [cytosol] + Sm (D18:1/17:0), Sphingomyelin [cytosol] → ADP [cytosol] + H+ [cytosol] + Pi [cytosol] + Sm (D18:1/17:0), Sphingomyelin [extracellular] | several | 3.6.3.44 | ABCB1 or ABCC1 | -
Transport of Sphingomyelin (D18:1/18:0) | Sm (D18:1/18:0), Sphingomyelin [cytosol] → Sm (D18:1/18:0), Sphingomyelin [extracellular] | several | - | - | - Closed in the default model.
Transport of Sphingomyelin (D18:1/18:0), Vescicular | Sm (D18:1/18:0), Sphingomyelin [extracellular] → Sm (D18:1/18:0), Sphingomyelin [cytosol] | several | - | - | 11581500, 10856719
Transport of Sphingomyelin (D18:1/18:0), Active | ATP [cytosol] + H2O [cytosol] + Sm (D18:1/18:0), Sphingomyelin [cytosol] → ADP [cytosol] + H+ [cytosol] + Pi [cytosol] + Sm (D18:1/18:0), Sphingomyelin [extracellular] | several | 3.6.3.44 | ABCB1 or ABCC1 | -
Transport of Sphingomyelin (D18:1/18:1) | Sm (D18:1/18:1), Sphingomyelin [cytosol] → Sm (D18:1/18:1), Sphingomyelin [extracellular] | several | - | - | - Closed in the default model.
Transport of Sphingomyelin (D18:1/18:1), Vescicular | Sm (D18:1/18:1), Sphingomyelin [extracellular] → Sm (D18:1/18:1), Sphingomyelin [cytosol] | several | - | - | 11581500, 10856719
Transport of Sphingomyelin (D18:1/18:1), Active | ATP [cytosol] + H2O [cytosol] + Sm (D18:1/18:1), Sphingomyelin [cytosol] → ADP [cytosol] + H+ [cytosol] + Pi [cytosol] + Sm (D18:1/18:1), Sphingomyelin [extracellular] | several | 3.6.3.44 | ABCB1 or ABCC1 | -
Transport of Sphingomyelin (D18:1/20:0) | Sm (D18:1/20:0), Sphingomyelin [cytosol] → Sm (D18:1/20:0), Sphingomyelin [extracellular] | several | - | - | - Closed in the default model.
Transport of Sphingomyelin (D18:1/20:0), Vescicular | Sm (D18:1/20:0), Sphingomyelin [extracellular] → Sm (D18:1/20:0), Sphingomyelin [cytosol] | several | - | - | 11581500, 10856719
Transport of Sphingomyelin (D18:1/20:0), Active | ATP [cytosol] + H2O [cytosol] + Sm (D18:1/20:0), Sphingomyelin [cytosol] → ADP [cytosol] + H+ [cytosol] + Pi [cytosol] + Sm (D18:1/20:0), Sphingomyelin [extracellular] | several | 3.6.3.44 | ABCB1 or ABCC1 | -
Transport of Sphingomyelin (D18:1/20:1) | Sm (D18:1/20:1), Sphingomyelin [cytosol] → Sm (D18:1/20:1), Sphingomyelin [extracellular] | several | - | - | - Closed in the default model.
Transport of Sphingomyelin (D18:1/20:1), Vescicular | Sm (D18:1/20:1), Sphingomyelin [extracellular] → Sm (D18:1/20:1), Sphingomyelin [cytosol] | several | - | - | 11581500, 10856719
Transport of Sphingomyelin (D18:1/20:1), Active | ATP [cytosol] + H2O [cytosol] + Sm (D18:1/20:1), Sphingomyelin [cytosol] → ADP [cytosol] + H+ [cytosol] + Pi [cytosol] + Sm (D18:1/20:1), Sphingomyelin [extracellular] | several | 3.6.3.44 | ABCB1 or ABCC1 | -
Transport of Sphingomyelin (D18:1/21:0) | Sm (D18:1/21:0), Sphingomyelin [cytosol] → Sm (D18:1/21:0), Sphingomyelin [extracellular] | several | - | - | - Closed in the default model.
Transport of Sphingomyelin (D18:1/21:0), Vescicular | Sm (D18:1/21:0), Sphingomyelin [extracellular] → Sm (D18:1/21:0), Sphingomyelin [cytosol] | several | - | - | 11581500, 10856719
Transport of Sphingomyelin (D18:1/21:0), Active | ATP [cytosol] + H2O [cytosol] + Sm (D18:1/21:0), Sphingomyelin [cytosol] → ADP [cytosol] + H+ [cytosol] + Pi [cytosol] + Sm (D18:1/21:0), Sphingomyelin [extracellular] | several | 3.6.3.44 | ABCB1 or ABCC1 | -
Transport of Sphingomyelin (D18:1/22:0) | Sm (D18:1/22:0), Sphingomyelin [cytosol] → Sm (D18:1/22:0), Sphingomyelin [extracellular] | several | - | - | - Closed in the default model.
Transport of Sphingomyelin (D18:1/22:0), Vescicular Transport | Sm (D18:1/22:0), Sphingomyelin [extracellular] → Sm (D18:1/22:0), Sphingomyelin [cytosol] | several | - | - | 11581500, 10856719
Transport of Sphingomyelin (D18:1/22:0), Active Transport | ATP [cytosol] + H2O [cytosol] + Sm (D18:1/22:0), Sphingomyelin [cytosol] → ADP [cytosol] + H+ [cytosol] + Pi [cytosol] + Sm (D18:1/22:0), Sphingomyelin [extracellular] | several | 3.6.3.44 | ABCB1 or ABCC1 | -
Transport of Sphingomyelin (D18:1/22:1) | Sm (D18:1/22:1), Sphingomyelin [cytosol] → Sm (D18:1/22:1), Sphingomyelin [extracellular] | several | 2.3.1.13 | - | - Closed in the default model.
Transport of Sphingomyelin (D18:1/22:1), Vescicular | Sm (D18:1/22:1), Sphingomyelin [extracellular] → Sm (D18:1/22:1), Sphingomyelin [cytosol] | several | - | - | 11581500, 10856719
Transport of Sphingomyelin (D18:1/22:1), Active | ATP [cytosol] + H2O [cytosol] + Sm (D18:1/22:1), Sphingomyelin [cytosol] → ADP [cytosol] + H+ [cytosol] + Pi [cytosol] + Sm (D18:1/22:1), Sphingomyelin [extracellular] | several | 3.6.3.44 | ABCB1 or ABCC1 | -
Transport of Sphingomyelin (D18:1/23:0) | Sm (D18:1/23:0), Sphingomyelin [cytosol] → Sm (D18:1/23:0), Sphingomyelin [extracellular] | several | - | - | - Closed in the default model.
Transport of Sphingomyelin (D18:1/23:0), Vescicular | Sm (D18:1/23:0), Sphingomyelin [extracellular] → Sm (D18:1/23:0), Sphingomyelin [cytosol] | several | - | - | 11581500, 10856719
Transport of Sphingomyelin (D18:1/23:0), Active | ATP [cytosol] + H2O [cytosol] + Sm (D18:1/23:0), Sphingomyelin [cytosol] → ADP [cytosol] + H+ [cytosol] + Pi [cytosol] + Sm (D18:1/23:0), Sphingomyelin [extracellular] | several | 3.6.3.44 | ABCB1 or ABCC1 | -
Transport of Sphingomyelin (D18:0/24:0) | Sm (D18:0/24:0), Sphingomyelin [cytosol] → Sm (D18:0/24:0), Sphingomyelin [extracellular] | several | - | - | - Closed in the default model.
Transport of Sphingomyelin (D18:0/24:0), Vescicular Transport | Sm (D18:0/24:0), Sphingomyelin [extracellular] → Sm (D18:0/24:0), Sphingomyelin [cytosol] | several | - | - | 11581500, 10856719
Transport of Sphingomyelin (D18:0/24:0), Active Transport | ATP [cytosol] + H2O [cytosol] + Sm (D18:0/24:0), Sphingomyelin [cytosol] → ADP [cytosol] + H+ [cytosol] + Pi [cytosol] + Sm (D18:0/24:0), Sphingomyelin [extracellular] | several | 3.6.3.44 | ABCB1 or ABCC1 | -
Transport of Sphingomyelin (D18:0/25:0) | Sm (D18:0/25:0), Sphingomyelin [cytosol] → Sm (D18:0/25:0), Sphingomyelin [extracellular] | several | - | - | - Closed in the default model.
Transport of Sphingomyelin (D18:0/25:0), Vescicular Transport | Sm (D18:0/25:0), Sphingomyelin [extracellular] → Sm (D18:0/25:0), Sphingomyelin [cytosol] | several | - | - | 11581500, 10856719
Transport of Sphingomyelin (D18:0/25:0), Active Transport | ATP [cytosol] + H2O [cytosol] + Sm (D18:0/25:0), Sphingomyelin [cytosol] → ADP [cytosol] + H+ [cytosol] + Pi [cytosol] + Sm (D18:0/25:0), Sphingomyelin [extracellular] | several | 3.6.3.44 | ABCB1 or ABCC1 | -
Transport of 2-Hydroxy-Isocaproate, Extracellular, Uptake | 2-Hydroxy-Isocaproate [extracellular] → 2-Hydroxy-Isocaproate [cytosol] | several | 3.6.3.44 | - | - Closed in the default model.
Transport of 2-Hydroxy-Isocaproate, Extracellular, Secretion | 2-Hydroxy-Isocaproate [cytosol] → 2-Hydroxy-Isocaproate [extracellular] | several | - | - | - Closed in the default model.
Facilitated Diffusion via Aquaporin into Extracellular Space | methylamine [cytosol] ⇌ methylamine [extracellular] | several | 3.6.3.44 | AQP8 | 15948717
Transport via Proton Antiport (Ammonium Transporter Rh Type C Or Type B) into Extracellular Space | H+ [cytosol] + methylamine [extracellular] → H+ [extracellular] + methylamine [cytosol] | several | - | RHBG or RHCG | - Closed in the default model.
Uptake via Octn2 Transporter into Extracellular Space | Na+ [extracellular] + hexadecenoylcarnitine(9) [extracellular] → hexadecenoylcarnitine(9) [cytosol] + Na+ [cytosol] | several | - | SLC1A5 or SLC22A5 | 9685390, 11306651 Closed in the default model.
Passive Diffusion into Extracellular Space | hexadecenoylcarnitine(9) [cytosol] ⇌ hexadecenoylcarnitine(9) [extracellular] | several | - | - | 26037250
Transport As Vitamin D | calcitriol [extracellular] → calcitriol [cytosol] | several | - | NPC1L1 or SCARB1 or CD36 | -
Assumed Passive Diffusion into Extracellular Space | calcitriol [cytosol] → calcitriol [extracellular] | several | - | - | - Closed in the default model.
Transport of Apo B, Extracellular | apoB100 [cytosol] → apoB100 [extracellular] | several | - | - | - Closed in the default model.
Transport of Apo B, Extracellular | apoB100 [extracellular] → apoB100 [cytosol] | several | - | - | - Closed in the default model.
Transport of Apo C1, Extracellular | apoC1 [cytosol] → apoC1 [extracellular] | several | - | - | -
Transport of Apo C1, Extracellular | apoC1 [extracellular] → apoC1 [cytosol] | several | - | - | - Closed in the default model.
Transport of Apo C2, Extracellular | apoC2 [cytosol] → apoC2 [extracellular] | several | - | - | - Closed in the default model.
Transport of Apo C2, Extracellular | apoC2 [extracellular] → apoC2 [cytosol] | several | - | - | - Closed in the default model.
Transport of Apo C3, Extracellular | apoC3 [cytosol] → apoC3 [extracellular] | several | - | - | - Closed in the default model.
Transport of Apo C3, Extracellular | apoC3 [extracellular] → apoC3 [cytosol] | several | - | - | - Closed in the default model.
Transport of Apo E, Extracellular | apoE [cytosol] → apoE [extracellular] | several | - | - | -
Transport of Apo E, Extracellular | apoE [extracellular] → apoE [cytosol] | several | - | - | - Closed in the default model.
12-Dehydrocholic acid ABC bile acid transporter | ATP [cytosol] + H2O [cytosol] + 12-Dehydrocholic acid; 12-Oxodeoxycholic acid; 12oxo-3alpha,7alpha-Dihydroxy-5beta-cholan-24-oic acid [cytosol] → ADP [cytosol] + H+ [cytosol] + Pi [cytosol] + 12-Dehydrocholic acid; 12-Oxodeoxycholic acid; 12oxo-3alpha,7alpha-Dihydroxy-5beta-cholan-24-oic acid [extracellular] | several | - | ABCC2 or ABCB11 or ABCC3 or ABCC4 | 25210150, 26579438, 23506869 Closed in the default model.
12-Dehydrocholic acid transport via bicarbonate countertransport | HCO3- [cytosol] + 12-Dehydrocholic acid; 12-Oxodeoxycholic acid; 12oxo-3alpha,7alpha-Dihydroxy-5beta-cholan-24-oic acid [extracellular] → HCO3- [extracellular] + 12-Dehydrocholic acid; 12-Oxodeoxycholic acid; 12oxo-3alpha,7alpha-Dihydroxy-5beta-cholan-24-oic acid [cytosol] | several | - | SLCO1B3 or SLCO1B1 or SLC51A or SLC51B | 25210150, 26579438 Closed in the default model.
12-Dehydrocholic acid transport via sodium cotransport | 2 Na+ [extracellular] + 12-Dehydrocholic acid; 12-Oxodeoxycholic acid; 12oxo-3alpha,7alpha-Dihydroxy-5beta-cholan-24-oic acid [extracellular] → 2 Na+ [cytosol] + 12-Dehydrocholic acid; 12-Oxodeoxycholic acid; 12oxo-3alpha,7alpha-Dihydroxy-5beta-cholan-24-oic acid [cytosol] | several | - | SLC10A1 or SLC10A2 | 25210150, 26579438 Closed in the default model.
3-Dehydrochenodeoxycholic acid ABC bile acid transporter | ATP [cytosol] + H2O [cytosol] + 3-Dehydrochenodeoxychollyc acid; 7oxo-3alpha-hydroxy-5beta-cholan-24-oic acid [cytosol] → ADP [cytosol] + H+ [cytosol] + Pi [cytosol] + 3-Dehydrochenodeoxychollyc acid; 7oxo-3alpha-hydroxy-5beta-cholan-24-oic acid [extracellular] | several | - | ABCC2 or ABCB11 or ABCC3 or ABCC4 | 25210150, 26579438, 23506869 Closed in the default model.
3-Dehydrochenodeoxycholic acid transport via bicarbonate countertransport | HCO3- [cytosol] + 3-Dehydrochenodeoxychollyc acid; 7oxo-3alpha-hydroxy-5beta-cholan-24-oic acid [extracellular] → HCO3- [extracellular] + 3-Dehydrochenodeoxychollyc acid; 7oxo-3alpha-hydroxy-5beta-cholan-24-oic acid [cytosol] | several | - | SLCO1B3 or SLCO1B1 or SLC51A or SLC51B | 25210150, 26579438 Closed in the default model.
3-Dehydrochenodeoxycholic acid transport via sodium cotransport | 2 Na+ [extracellular] + 3-Dehydrochenodeoxychollyc acid; 7oxo-3alpha-hydroxy-5beta-cholan-24-oic acid [extracellular] → 2 Na+ [cytosol] + 3-Dehydrochenodeoxychollyc acid; 7oxo-3alpha-hydroxy-5beta-cholan-24-oic acid [cytosol] | several | - | SLC10A1 or SLC10A2 | 25210150, 26579438 Closed in the default model.
3-Dehydrocholic acid  ABC bile acid transporter | ATP [cytosol] + H2O [cytosol] + 3-Dehydrocholic acid; 3oxo-7alpha,12alpha-Dihydroxy-5beta-cholan-24-oic acid [cytosol] → ADP [cytosol] + H+ [cytosol] + Pi [cytosol] + 3-Dehydrocholic acid; 3oxo-7alpha,12alpha-Dihydroxy-5beta-cholan-24-oic acid [extracellular] | several | - | ABCC2 or ABCB11 or ABCC3 or ABCC4 | 25210150, 26579438, 23506869 Closed in the default model.
3-Dehydrocholic acid  transport via bicarbonate countertransport | HCO3- [cytosol] + 3-Dehydrocholic acid; 3oxo-7alpha,12alpha-Dihydroxy-5beta-cholan-24-oic acid [extracellular] → HCO3- [extracellular] + 3-Dehydrocholic acid; 3oxo-7alpha,12alpha-Dihydroxy-5beta-cholan-24-oic acid [cytosol] | several | - | SLCO1B3 or SLCO1B1 or SLC51A or SLC51B | 25210150, 26579438 Closed in the default model.
3-Dehydrocholic acid  transport via sodium cotransport | 2 Na+ [extracellular] + 3-Dehydrocholic acid; 3oxo-7alpha,12alpha-Dihydroxy-5beta-cholan-24-oic acid [extracellular] → 2 Na+ [cytosol] + 3-Dehydrocholic acid; 3oxo-7alpha,12alpha-Dihydroxy-5beta-cholan-24-oic acid [cytosol] | several | - | SLC10A1 or SLC10A2 | 25210150, 26579438 Closed in the default model.
3-dehydro-deoxycholic acid ABC bile acid transporter | ATP [cytosol] + H2O [cytosol] + 3-dehydro-Deoxycholate [cytosol] → ADP [cytosol] + H+ [cytosol] + Pi [cytosol] + 3-dehydro-Deoxycholate [extracellular] | several | - | ABCC2 or ABCB11 or ABCC3 | 25210150, 26579438 Closed in the default model.
3-dehydro-deoxycholic acid transport via bicarbonate countertransport | HCO3- [cytosol] + 3-dehydro-Deoxycholate [extracellular] → HCO3- [extracellular] + 3-dehydro-Deoxycholate [cytosol] | several | - | SLCO1B3 or SLCO1B1 or SLC51A or SLC51B | 25210150, 26579438 Closed in the default model.
3-dehydro-deoxycholic acid transport via sodium cotransport | 2 Na+ [extracellular] + 3-dehydro-Deoxycholate [extracellular] → 2 Na+ [cytosol] + 3-dehydro-Deoxycholate [cytosol] | several | - | SLC10A1 or SLC10A2 | 25210150, 26579438 Closed in the default model.
3-dehydro-lithocholic acid ABC bile acid transporter | ATP [cytosol] + H2O [cytosol] + 3-dehydro-Lithocholate [cytosol] → ADP [cytosol] + H+ [cytosol] + Pi [cytosol] + 3-dehydro-Lithocholate [extracellular] | several | - | ABCC2 or ABCB11 or ABCC3 | 25210150, 26579438 Closed in the default model.
3-dehydro-lithocholic acid transport via bicarbonate countertransport | HCO3- [cytosol] + 3-dehydro-Lithocholate [extracellular] → HCO3- [extracellular] + 3-dehydro-Lithocholate [cytosol] | several | - | SLCO1B3 or SLCO1B1 or SLC51A or SLC51B | 25210150, 26579438 Closed in the default model.
3-dehydro-lithocholic acid transport via sodium cotransport | 2 Na+ [extracellular] + 3-dehydro-Lithocholate [extracellular] → 2 Na+ [cytosol] + 3-dehydro-Lithocholate [cytosol] | several | - | SLC10A1 or SLC10A2 | 25210150, 26579438 Closed in the default model.
7-Dehydrochenodeoxycholic acid ABC bile acid transporter | ATP [cytosol] + H2O [cytosol] + 7-Dehydrochenodeoxycholic acid; 7oxo-3alpha-hydroxy-5beta-cholan-24-oic acid [cytosol] → ADP [cytosol] + H+ [cytosol] + Pi [cytosol] + 7-Dehydrochenodeoxycholic acid; 7oxo-3alpha-hydroxy-5beta-cholan-24-oic acid [extracellular] | several | - | ABCC2 or ABCB11 or ABCC3 or ABCC4 | 25210150, 26579438, 23506869 Closed in the default model.
7-Dehydrochenodeoxycholic acid transport via bicarbonate countertransport | HCO3- [cytosol] + 7-Dehydrochenodeoxycholic acid; 7oxo-3alpha-hydroxy-5beta-cholan-24-oic acid [extracellular] → HCO3- [extracellular] + 7-Dehydrochenodeoxycholic acid; 7oxo-3alpha-hydroxy-5beta-cholan-24-oic acid [cytosol] | several | - | SLCO1B3 or SLCO1B1 or SLC51A or SLC51B | 25210150, 26579438 Closed in the default model.
7-Dehydrochenodeoxycholic acid transport via sodium cotransport | 2 Na+ [extracellular] + 7-Dehydrochenodeoxycholic acid; 7oxo-3alpha-hydroxy-5beta-cholan-24-oic acid [extracellular] → 2 Na+ [cytosol] + 7-Dehydrochenodeoxycholic acid; 7oxo-3alpha-hydroxy-5beta-cholan-24-oic acid [cytosol] | several | - | SLC10A1 or SLC10A2 | 25210150, 26579438 Closed in the default model.
7-Dehydrocholic acid ABC bile acid transporter | ATP [cytosol] + H2O [cytosol] + 7-Dehydrocholic acid; 7-Oxodeoxycholic acid; 7oxo-3alpha,12alpha-Dihydroxy-5beta-cholan-24-oic acid [cytosol] → ADP [cytosol] + H+ [cytosol] + Pi [cytosol] + 7-Dehydrocholic acid; 7-Oxodeoxycholic acid; 7oxo-3alpha,12alpha-Dihydroxy-5beta-cholan-24-oic acid [extracellular] | several | - | ABCC2 or ABCB11 or ABCC3 or ABCC4 | 25210150, 26579438, 23506869 Closed in the default model.
7-Dehydrocholic acid transport via bicarbonate countertransport | HCO3- [cytosol] + 7-Dehydrocholic acid; 7-Oxodeoxycholic acid; 7oxo-3alpha,12alpha-Dihydroxy-5beta-cholan-24-oic acid [extracellular] → HCO3- [extracellular] + 7-Dehydrocholic acid; 7-Oxodeoxycholic acid; 7oxo-3alpha,12alpha-Dihydroxy-5beta-cholan-24-oic acid [cytosol] | several | - | SLCO1B3 or SLCO1B1 or SLC51A or SLC51B | 25210150, 26579438 Closed in the default model.
7-Dehydrocholic acid transport via sodium cotransport | 2 Na+ [extracellular] + 7-Dehydrocholic acid; 7-Oxodeoxycholic acid; 7oxo-3alpha,12alpha-Dihydroxy-5beta-cholan-24-oic acid [extracellular] → 2 Na+ [cytosol] + 7-Dehydrocholic acid; 7-Oxodeoxycholic acid; 7oxo-3alpha,12alpha-Dihydroxy-5beta-cholan-24-oic acid [cytosol] | several | - | SLC10A1 or SLC10A2 | 25210150, 26579438 Closed in the default model.
Coprostanol ABC bile acid transporter | ATP [cytosol] + H2O [cytosol] + Coprostanol [cytosol] → ADP [cytosol] + H+ [cytosol] + Pi [cytosol] + Coprostanol [extracellular] | several | - | ABCC2 or ABCB11 or ABCC3 or ABCC4 | 25210150, 26579438, 23506869 Closed in the default model.
Coprostanol transport via bicarbonate countertransport | HCO3- [cytosol] + Coprostanol [extracellular] → HCO3- [extracellular] + Coprostanol [cytosol] | several | - | SLCO1B3 or SLCO1B1 or SLC51A or SLC51B | 25210150, 26579438 Closed in the default model.
Coprostanol transport via sodium cotransport | 2 Na+ [extracellular] + Coprostanol [extracellular] → 2 Na+ [cytosol] + Coprostanol [cytosol] | several | - | SLC10A1 or SLC10A2 | 25210150, 26579438 Closed in the default model.
hyocholic acid ABC bile acid transporter | ATP [cytosol] + H2O [cytosol] + Hyocholic acid; gamma-Muricholate [cytosol] → ADP [cytosol] + H+ [cytosol] + Pi [cytosol] + Hyocholic acid; gamma-Muricholate [extracellular] | several | - | ABCC2 or ABCB11 or ABCC3 | 25210150, 26579438 Closed in the default model.
hyocholic acid transport via bicarbonate countertransport | HCO3- [cytosol] + Hyocholic acid; gamma-Muricholate [extracellular] → HCO3- [extracellular] + Hyocholic acid; gamma-Muricholate [cytosol] | several | - | SLCO1B3 or SLCO1B1 or SLC51A or SLC51B | 25210150, 26579438 Closed in the default model.
Bile salt transport (hyocholic acid) | Hyocholic acid; gamma-Muricholate [cytosol] → Hyocholic acid; gamma-Muricholate [endoplasmic reticulum] | several | - | - | 15975683 Closed in the default model.
hyocholic acid transport via sodium cotransport | 2 Na+ [extracellular] + Hyocholic acid; gamma-Muricholate [extracellular] → 2 Na+ [cytosol] + Hyocholic acid; gamma-Muricholate [cytosol] | several | - | SLC10A1 or SLC10A2 | 25210150, 26579438 Closed in the default model.
Isochenodeoxycholic acid ABC bile acid transporter | ATP [cytosol] + H2O [cytosol] + Isochenodeoxycholic acid; 3beta,7alpha-Dihydroxy-5beta-cholanic acid [cytosol] → ADP [cytosol] + H+ [cytosol] + Pi [cytosol] + Isochenodeoxycholic acid; 3beta,7alpha-Dihydroxy-5beta-cholanic acid [extracellular] | several | - | ABCC2 or ABCB11 or ABCC3 or ABCC4 | 25210150, 26579438, 23506869 Closed in the default model.
Isochenodeoxycholic acid transport via bicarbonate countertransport | HCO3- [cytosol] + Isochenodeoxycholic acid; 3beta,7alpha-Dihydroxy-5beta-cholanic acid [extracellular] → HCO3- [extracellular] + Isochenodeoxycholic acid; 3beta,7alpha-Dihydroxy-5beta-cholanic acid [cytosol] | several | - | SLCO1B3 or SLCO1B1 or SLC51A or SLC51B | 25210150, 26579438 Closed in the default model.
Isochenodeoxycholic acid transport via sodium cotransport | 2 Na+ [extracellular] + Isochenodeoxycholic acid; 3beta,7alpha-Dihydroxy-5beta-cholanic acid [extracellular] → 2 Na+ [cytosol] + Isochenodeoxycholic acid; 3beta,7alpha-Dihydroxy-5beta-cholanic acid [cytosol] | several | - | SLC10A1 or SLC10A2 | 25210150, 26579438 Closed in the default model.
Isocholic acid ABC bile acid transporter | ATP [cytosol] + H2O [cytosol] + Isochenodeoxycholic acid; 3beta,7alpha,12alpha-Trihydroxy-5beta-cholanic acid [cytosol] → ADP [cytosol] + H+ [cytosol] + Pi [cytosol] + Isochenodeoxycholic acid; 3beta,7alpha,12alpha-Trihydroxy-5beta-cholanic acid [extracellular] | several | - | ABCC2 or ABCB11 or ABCC3 or ABCC4 | 25210150, 26579438, 23506869 Closed in the default model.
Isocholic acid transport via bicarbonate countertransport | HCO3- [cytosol] + Isochenodeoxycholic acid; 3beta,7alpha,12alpha-Trihydroxy-5beta-cholanic acid [extracellular] → HCO3- [extracellular] + Isochenodeoxycholic acid; 3beta,7alpha,12alpha-Trihydroxy-5beta-cholanic acid [cytosol] | several | - | SLCO1B3 or SLCO1B1 or SLC51A or SLC51B | 25210150, 26579438 Closed in the default model.
Isocholic acid transport via sodium cotransport | 2 Na+ [extracellular] + Isochenodeoxycholic acid; 3beta,7alpha,12alpha-Trihydroxy-5beta-cholanic acid [extracellular] → 2 Na+ [cytosol] + Isochenodeoxycholic acid; 3beta,7alpha,12alpha-Trihydroxy-5beta-cholanic acid [cytosol] | several | - | SLC10A1 or SLC10A2 | 25210150, 26579438 Closed in the default model.
taurohyocholic acid ABC bile acid transporter | ATP [cytosol] + H2O [cytosol] + Taurohyocholic acid; N-(3alpha,6alpha,7alpha-Trihydroxy-5beta-cholan-24-oyl)taurine [cytosol] → ADP [cytosol] + H+ [cytosol] + Pi [cytosol] + Taurohyocholic acid; N-(3alpha,6alpha,7alpha-Trihydroxy-5beta-cholan-24-oyl)taurine [extracellular] | several | - | ABCC2 or ABCB11 or ABCC3 | 25210150, 26579438 Closed in the default model.
taurohyocholic acid transport via bicarbonate countertransport | HCO3- [cytosol] + Taurohyocholic acid; N-(3alpha,6alpha,7alpha-Trihydroxy-5beta-cholan-24-oyl)taurine [extracellular] → HCO3- [extracellular] + Taurohyocholic acid; N-(3alpha,6alpha,7alpha-Trihydroxy-5beta-cholan-24-oyl)taurine [cytosol] | several | - | SLCO1B3 or SLCO1B1 or SLC51A or SLC51B | 25210150, 26579438 Closed in the default model.
taurohyocholic acid transport via sodium cotransport | 2 Na+ [extracellular] + Taurohyocholic acid; N-(3alpha,6alpha,7alpha-Trihydroxy-5beta-cholan-24-oyl)taurine [extracellular] → 2 Na+ [cytosol] + Taurohyocholic acid; N-(3alpha,6alpha,7alpha-Trihydroxy-5beta-cholan-24-oyl)taurine [cytosol] | several | - | SLC10A1 or SLC10A2 | 25210150, 26579438 Closed in the default model.
Ursocholic acid ABC bile acid transporter | ATP [cytosol] + H2O [cytosol] + Ursocholic acid; 3alpha,7beta,12alpha-Trihydroxy-5beta-cholan-24-oic acid; 3alpha,7beta,12alpha-Trihydroxy-5beta-cholanic acid; 7beta-Hydroxyisocholic acid; 7-Epicholic acid [cytosol] → ADP [cytosol] + H+ [cytosol] + Pi [cytosol] + Ursocholic acid; 3alpha,7beta,12alpha-Trihydroxy-5beta-cholan-24-oic acid; 3alpha,7beta,12alpha-Trihydroxy-5beta-cholanic acid; 7beta-Hydroxyisocholic acid; 7-Epicholic acid [extracellular] | several | - | ABCC2 or ABCB11 or ABCC3 or ABCC4 | 25210150, 26579438, 23506869 Closed in the default model.
Ursocholic acid transport via bicarbonate countertransport | HCO3- [cytosol] + Ursocholic acid; 3alpha,7beta,12alpha-Trihydroxy-5beta-cholan-24-oic acid; 3alpha,7beta,12alpha-Trihydroxy-5beta-cholanic acid; 7beta-Hydroxyisocholic acid; 7-Epicholic acid [extracellular] → HCO3- [extracellular] + Ursocholic acid; 3alpha,7beta,12alpha-Trihydroxy-5beta-cholan-24-oic acid; 3alpha,7beta,12alpha-Trihydroxy-5beta-cholanic acid; 7beta-Hydroxyisocholic acid; 7-Epicholic acid [cytosol] | several | - | SLCO1B3 or SLCO1B1 or SLC51A or SLC51B | 25210150, 26579438 Closed in the default model.
Ursocholic acid transport via sodium cotransport | 2 Na+ [extracellular] + Ursocholic acid; 3alpha,7beta,12alpha-Trihydroxy-5beta-cholan-24-oic acid; 3alpha,7beta,12alpha-Trihydroxy-5beta-cholanic acid; 7beta-Hydroxyisocholic acid; 7-Epicholic acid [extracellular] → 2 Na+ [cytosol] + Ursocholic acid; 3alpha,7beta,12alpha-Trihydroxy-5beta-cholan-24-oic acid; 3alpha,7beta,12alpha-Trihydroxy-5beta-cholanic acid; 7beta-Hydroxyisocholic acid; 7-Epicholic acid [cytosol] | several | - | SLC10A1 or SLC10A2 | 25210150, 26579438 Closed in the default model.
MAR10082 | ATP [cytosol] + H2O [cytosol] + omega-muricholic acid [cytosol] → ADP [cytosol] + H+ [cytosol] + Pi [cytosol] + omega-muricholic acid [extracellular] | several | - | ABCB11 or ABCC3 | 17404808, 19498215 Closed in the default model.
MAR10118 | 2 Na+ [extracellular] + omega-muricholic acid [extracellular] → 2 Na+ [cytosol] + omega-muricholic acid [cytosol] | several | - | SLC10A1 | 17404808, 19498215 Closed in the default model.
MAR10103 | ATP [cytosol] + H2O [cytosol] + hyocholic acid [cytosol] → ADP [cytosol] + H+ [cytosol] + Pi [cytosol] + hyocholic acid [extracellular] | several | - | ABCB11 or ABCC3 | 17404808, 19498215 Closed in the default model.
MAR10119 | 2 Na+ [extracellular] + hyocholic acid [extracellular] → 2 Na+ [cytosol] + hyocholic acid [cytosol] | several | - | SLC10A1 | 17404808, 19498215 Closed in the default model.
MAR10110 | ATP [cytosol] + H2O [cytosol] + dehydrocholic acid [cytosol] → ADP [cytosol] + H+ [cytosol] + Pi [cytosol] + dehydrocholic acid [extracellular] | several | - | ABCB11 or ABCC3 | 17404808, 19498215 Closed in the default model.
MAR10120 | 2 Na+ [extracellular] + dehydrocholic acid [extracellular] → 2 Na+ [cytosol] + dehydrocholic acid [cytosol] | several | - | SLC10A1 | 17404808, 19498215 Closed in the default model.
MAR10125 | ATP [cytosol] + H2O [cytosol] + tauro-hyodeoxycholic acid [cytosol] → ADP [cytosol] + H+ [cytosol] + Pi [cytosol] + tauro-hyodeoxycholic acid [extracellular] | several | - | ABCB11 or ABCC3 | 17404808, 19498215 Closed in the default model.
MAR10127 | 2 Na+ [extracellular] + tauro-hyodeoxycholic acid [extracellular] → 2 Na+ [cytosol] + tauro-hyodeoxycholic acid [cytosol] | several | - | SLC10A1 | 17404808, 19498215 Closed in the default model.
Boundary reactions, extracellular, both ways: lathosterol.